# Biosynthesis of nucleotide sugars - Pseudomonas sp. DTU12.3
KEGG pathway psdu01250
Organism: Pseudomonas sp. DTU12.3 (Prokaryotes > Bacteria > other Gammaproteobacteria > Pseudomonas)
Derived from the reference map by orthology, which does not show that the pathway is active here.
Only part of this genome's gene assignments is listed here.
Class: Pathway map

[UDP-MurNAc biosynthesis, Fru-6P => UDP-MurNAc (module M00995, complete in this genome)]
1) D-Fructose 6-phosphate => D-Glucosamine 6-phosphate. Reaction R00768.
2) D-Glucosamine 6-phosphate => alpha-D-Glucosamine 1-phosphate. Reaction R02060.
3) alpha-D-Glucosamine 1-phosphate => N-Acetyl-alpha-D-glucosamine 1-phosphate. Acetyl-CoA + alpha-D-Glucosamine 1-phosphate <=> CoA + N-Acetyl-alpha-D-glucosamine 1-phosphate (R05332, EC 2.3.1.157). Catalysed by bifunctional UDP-N-acetylglucosamine pyrophosphorylase / glucosamine-1-phosphate N-acetyltransferase: glmU (C2E19_00960).
4) N-Acetyl-alpha-D-glucosamine 1-phosphate => UDP-N-acetyl-alpha-D-glucosamine. UTP + N-Acetyl-alpha-D-glucosamine 1-phosphate <=> Diphosphate + UDP-N-acetyl-alpha-D-glucosamine (R00416, EC 2.7.7.23). Catalysed by bifunctional UDP-N-acetylglucosamine pyrophosphorylase / glucosamine-1-phosphate N-acetyltransferase: glmU.
5) UDP-N-acetyl-alpha-D-glucosamine => UDP-N-acetyl-3-(1-carboxyvinyl)-D-glucosamine. Phosphoenolpyruvate + UDP-N-acetyl-alpha-D-glucosamine <=> UDP-N-acetyl-3-(1-carboxyvinyl)-D-glucosamine + Orthophosphate (R00660, EC 2.5.1.7). Catalysed by UDP-N-acetylglucosamine 1-carboxyvinyltransferase: murA (C2E19_05835).
6) UDP-N-acetyl-3-(1-carboxyvinyl)-D-glucosamine => UDP-N-acetylmuramate. Reaction R03191 or R03192.

[Further reactions]
  dTDP-glucose => dTDP-4-oxo-6-deoxy-D-glucose. dTDP-glucose <=> dTDP-4-oxo-6-deoxy-D-glucose + H2O (R06513, EC 4.2.1.46). Catalysed by dTDP-glucose 4,6-dehydratase: rfbB (C2E19_21305).
  GDP-mannose => GDP-4-dehydro-6-deoxy-D-mannose. GDP-mannose <=> GDP-4-dehydro-6-deoxy-D-mannose + H2O (R00888, EC 4.2.1.47). Catalysed by GDPmannose 4,6-dehydratase: gmd (C2E19_00900).

[Modules complete in this genome]
  UDP-GlcNAc biosynthesis, prokaryotes, Fru-6P => UDP-GlcNAc (M00909)
  UDP-MurNAc biosynthesis, Fru-6P => UDP-MurNAc (M00995)
